Boundary conditions - core in Homo sapiens
Subsystem of S1SBMLmodel (Ilchaffurin/Cobrapy_analysis_internship), a genome-scale metabolic model of Homo sapiens. It holds 10 reactions.

1. Biomass MitoCore Biomass Sink
   Biomass [cytosol] -> Biomass [external]

2. O2t o2 transport (diffusion)
   Oxygen [external] -> Oxygen [cytosol]

3. CO2t CO2 transporter via diffusion
   CO2 [external] <-> CO2 [cytosol]

4. HCO3t MitoCore Bicarbonate diffusion
   HCO3- [external] <-> HCO3- [cytosol]

5. GLCt1r glucose transport
   D-Glucose [external] <-> D-Glucose [cytosol]

6. HDCAtm MitoCore fatty acid accumulation - mitochondria
   Hexadecanoic acid [mitochondrion] -> Hexadecanoic acid [external]

7. HDCAtr fatty acid transport via diffusion
   Hexadecanoic acid [external] <-> Hexadecanoic acid [cytosol]

8. L LACt2r L-lactate reversible transport via proton symport
   H [cytosol] + (S)-Lactate [cytosol] -> H [external] + (S)-Lactate [external]

9. BHBt (R)-3-Hydroxybutanoate transport via H+ symport
   H [external] + (R)-3-Hydroxybutanoate [external] -> H [cytosol] + (R)-3-Hydroxybutanoate [cytosol]

10. ACACt2 acetoacetate transport via proton symport
   H [external] + Acetoacetate [external] -> H [cytosol] + Acetoacetate [cytosol]